4 hydroxyphenylacetate catabolism in Cloacibacillus evryensis DSM 19522
Subsystem of EMBL GEMs Cloacibacillus evryensis DSM 19522, a genome-scale metabolic model of Cloacibacillus evryensis DSM 19522. It holds 4 reactions and 1 gene.
The model file names no subsystems; reactions are grouped by the subsystem or pathway that their identifiers have in BiGG, VMH, KEGG or MetaCyc, so a group may be only a fragment of its pathway.

1. 4 hydroxyphenylacetate 3 monooxygenase FADH2 (4HOXPACMOF), EC 1.14.14.9
   FADH2 + O2 + 4-Hydroxyphenylacetate → FAD + H2O + 3-4-Dihydroxyphenylacetate  (cytosol)

2. 3 4 dihydroxyphenylacetate 2 3 dioxygenase (DHPDO), EC 1.13.11.15
   O2 + 3-4-Dihydroxyphenylacetate → H+ + 2-Hydroxy-5-carboxymethylmuconate-Semialdehyde  (cytosol)

3. 4 carboxy 2 hydroxymuconate 6 semialdehyde dehydrogenase (CMCMSAD), EC 1.2.1.60
   H2O + NAD+ + 2-Hydroxy-5-carboxymethylmuconate-Semialdehyde → 2 H+ + NADH + 5-Carboxymethyl-2-hydroxymuconate  (cytosol)

4. 5 carboxy 2 oxohept 3 enedioate decarboxylation (OPTCCL)
   H+ + 5-Carboxy-2-oxohept-3-enedioate → CO2 + 2-Hydroxyhepta-2-4-dienedioate  (cytosol)
   Genes: WP_051485171.1